metacyc_16_0_correct_with_REVERSE (sthiele/pyasp): L-lysine biosynthesis V
Organism: an organism or community that the file does not name
4 reactions.
The model file names no subsystems; reactions are grouped by the subsystem or pathway that their identifiers have in BiGG, VMH, KEGG or MetaCyc, so a group may be only a fragment of its pathway.

1. rxn04657 (RXN-5182)
   N2-acetyl-alpha-aminoadipate: C8H11NO5 + ATP: C10H12N5O13P3 -> N2acetyl-alpha-aminoadipyl-delta-phosphate: C8H11NO8P + ADP: C10H12N5O10P2  (CCO-CYTOSOL)

2. rxn04658 (RXN-5183)
   N2acetyl-alpha-aminoadipyl-delta-phosphate: C8H11NO8P + NADPH: C21H26N7O17P3 + H+: H -> N2-acetyl-alpha-aminoadipate semialdehyde: C8H12NO4 + NADP+: C21H25N7O17P3 + phosphate: HO4P  (CCO-CYTOSOL)

3. rxn04659 (RXN-5184)
   N2-acetyl-alpha-aminoadipate semialdehyde: C8H12NO4 + L-glutamate: C5H8NO4 <-> N2-acetyl-L-Lysine: C8H16N2O3 + 2-oxoglutarate: C5H4O5  (CCO-CYTOSOL)

4. rxn04660 (RXN-5185)
   N2-acetyl-L-Lysine: C8H16N2O3 + H2O: H2O <-> L-lysine: C6H15N2O2 + acetate: C2H3O2  (CCO-CYTOSOL)